The Consensus Genome-Scale Metabolic Model of Yeast (ModelSEED/ModelSEEDDatabase): Biosynthesis of secondary metabolites (part 2 of 4)
Organism: an organism or community that the file does not name
605 reactions and 293 genes.

171. glycine-cleavage system (lipoamide) (r_0509), EC 1.4.4.2, 1.8.1.4, 2.1.2.10
   S(8)-aminomethyldihydrolipoamide + THF -> 5,10-methylenetetrahydrofolate + ammonium + dihydrolipoamide  (mitochondrion)
   Genes: COBRAProtein12 and COBRAProtein160 and COBRAProtein290 and COBRAProtein689

172. 3-methyl-2-oxobutanoate hydroxymethyltransferase (r_0063), EC 2.1.2.11
   3-methyl-2-oxobutanoate + 5,10-methylenetetrahydrofolate + H2O -> 2-dehydropantoate + THF  (mitochondrion)
   Genes: COBRAProtein72

173. glycine cleavage system (r_0501), EC 1.4.4.2, 1.8.1.4, 2.1.2.10
   L-glycine + NAD + THF -> 5,10-methylenetetrahydrofolate + ammonium + carbon dioxide + NADH  (mitochondrion)
   Genes: COBRAProtein12 and COBRAProtein160 and COBRAProtein290 and COBRAProtein689

174. glycine hydroxymethyltransferase (r_0503), EC 2.1.2.1
   L-serine + THF <-> 5,10-methylenetetrahydrofolate + H2O + L-glycine  (mitochondrion)
   Genes: COBRAProtein89
   Evidence: PMID 22672422, 8852837

175. 5-aminolevulinate synthase (r_0081), EC 2.3.1.37
   H+ + L-glycine + succinyl-CoA -> 5-aminolevulinate + carbon dioxide + coenzyme A  (mitochondrion)
   Genes: COBRAProtein185

176. glycine-cleavage complex (lipoylprotein) (r_0506), EC 1.4.4.2, 1.8.1.4, 2.1.2.10
   H+ + L-glycine + lipoylprotein -> carbon dioxide + S(8)-aminomethyldihydrolipoylprotein  (mitochondrion)
   Genes: COBRAProtein12 and COBRAProtein160 and COBRAProtein290 and COBRAProtein689

177. glycine-cleavage complex (lipoylprotein) (r_0507), EC 1.4.4.2, 1.8.1.4, 2.1.2.10
   S(8)-aminomethyldihydrolipoylprotein + THF -> 5,10-methylenetetrahydrofolate + ammonium + dihydrolipoylprotein  (mitochondrion)
   Genes: COBRAProtein12 and COBRAProtein160 and COBRAProtein290 and COBRAProtein689

178. glycine-cleavage complex (lipoylprotein) (r_0508), EC 1.4.4.2, 1.8.1.4, 2.1.2.10
   dihydrolipoylprotein + NAD -> H+ + lipoylprotein + NADH  (mitochondrion)
   Genes: COBRAProtein12 and COBRAProtein160 and COBRAProtein290 and COBRAProtein689

179. succinate-CoA ligase (ADP-forming) (r_1022), EC 6.2.1.5
   ADP + phosphate + succinyl-CoA -> ATP + coenzyme A + succinate  (mitochondrion)
   Genes: COBRAProtein372 and COBRAProtein805
   Evidence: PMID 9874242

180. succinate dehydrogenase (ubiquinone-6) (r_1021), EC 1.3.5.1
   succinate + ubiquinone-6 <-> fumarate + ubiquinol-6  (mitochondrion)
   Genes: (COBRAProtein179 and COBRAProtein462 and COBRAProtein541 and COBRAProtein576) or (COBRAProtein179 and COBRAProtein541 and COBRAProtein543 and COBRAProtein576) or (COBRAProtein973 and COBRAProtein462 and COBRAProtein541 and COBRAProtein576)
   Evidence: PMID 9929002

181. fumarase (r_0451), EC 4.2.1.2
   fumarate + H2O <-> (S)-malate  (mitochondrion)
   Genes: COBRAProtein875
   Evidence: PMID 9627400

182. malate dehydrogenase (r_0713), EC 1.1.1.37
   (S)-malate + NAD <-> H+ + NADH + oxaloacetate  (mitochondrion)
   Genes: COBRAProtein532
   Evidence: PMID 9175438

183. 2-methylcitrate synthase (r_0028), EC 2.3.3.1
   H2O + oxaloacetate + propionyl-CoA -> 2-methylcitrate + coenzyme A + H+  (mitochondrion)
   Genes: COBRAProtein881
   Evidence: PMID 16332871

184. valine transaminase, mitochondiral (r_1088), EC 2.6.1.42
   2-oxoglutarate + L-valine <-> 3-methyl-2-oxobutanoate + L-glutamate  (mitochondrion)
   Genes: COBRAProtein427
   Evidence: PMID 9748245

185. ornithine transacetylase (r_0818), EC 2.3.1.1, 2.3.1.35
   L-glutamate + N(2)-acetyl-L-ornithine -> N-acetyl-L-glutamate + ornithine  (mitochondrion)
   Genes: COBRAProtein677

186. isocitrate dehydrogenase (r_2131), EC 1.1.1.42
   isocitrate + NADP(+) -> 2-oxoglutarate + carbon dioxide + NADPH  (mitochondrion)
   Genes: COBRAProtein131
   Evidence: PMID 1989987, 8099357

187. aldehyde dehydrogenase (indole-3-acetaldehyde, NADP) (r_0178), EC 1.2.1.5
   H2O + indol-3-ylacetaldehyde + NADP(+) -> 2 H+ + indole-3-acetate + NADPH  (mitochondrion)
   Genes: COBRAProtein274 or COBRAProtein837
   Evidence: PMID 9675847

188. 3-isopropylmalate dehydratase (r_0060), EC 4.2.1.33
   (2R,3S)-3-isopropylmalate <-> 2-isopropylmaleic acid + H2O  (cytoplasm)
   Genes: COBRAProtein305
   Evidence: PMID 3071717

189. 3-isopropylmalate dehydrogenase (r_0061), EC 1.1.1.85
   (2R,3S)-3-isopropylmalate + NAD -> (2S)-2-isopropyl-3-oxosuccinate + H+ + NADH  (cytoplasm)
   Genes: COBRAProtein99
   Evidence: PMID 6297759

190. 2-oxo-4-methyl-3-carboxypentanoate decarboxylation (r_0029), EC 2.6.1.42
   (2S)-2-isopropyl-3-oxosuccinate + H+ -> 4-methyl-2-oxopentanoate + carbon dioxide  (cytoplasm)
   Genes: COBRAProtein513

191. 4-hydroxy-L-threonine synthase (r_0069), EC 4.2.3.1
   4-(phosphonooxy)-L-threonine + H2O -> 4-hydroxy-L-threonine + phosphate  (cytoplasm)
   Genes: COBRAProtein119
   Evidence: PMID 8082795

192. acetyl-CoA C-acyltransferase (palmitoyl-CoA) (r_0100), EC 2.3.1.16
   3-oxooctadecanoyl-CoA + coenzyme A -> acetyl-CoA + palmitoyl-CoA  (peroxisome)
   Genes: COBRAProtein450

193. citrate synthase, peroxisomal (r_0301), EC 2.3.3.16
   acetyl-CoA + H2O + oxaloacetate -> citrate + coenzyme A + H+  (peroxisome)
   Genes: COBRAProtein109
   Evidence: PMID 10587442

194. malate synthase (r_0717), EC 2.3.3.9
   acetyl-CoA + glyoxylate + H2O -> (S)-malate + coenzyme A + H+  (peroxisome)
   Genes: COBRAProtein727
   Evidence: PMID 11846793

195. malate dehydrogenase, peroxisomal (r_0715), EC 1.1.1.37
   (S)-malate + NAD <-> H+ + NADH + oxaloacetate  (peroxisome)
   Genes: COBRAProtein133
   Evidence: PMID 9175438

196. aspartate transaminase (r_0218), EC 2.6.1.1
   2-oxoglutarate + L-aspartate <-> L-glutamate + oxaloacetate  (peroxisome)
   Genes: COBRAProtein586
   Evidence: PMID 9288922

197. tyrosine transaminase (r_1065), EC 2.6.1.1
   3-(4-hydroxyphenyl)pyruvate + L-glutamate -> 2-oxoglutarate + L-tyrosine  (peroxisome)
   Genes: COBRAProtein586

198. L-erythro-4-hydroxyglutamate:2-oxoglutarate aminotransferase (r_0683), EC 2.6.1.1
   2-oxoglutarate + erythro-4-hydroxy-L-glutamic acid -> 4-hydroxy-2-oxoglutarate + L-glutamate  (peroxisome)
   Genes: COBRAProtein586

199. acyl-CoA oxidase (hexadecanoyl-CoA) (r_0123), EC 1.3.3.6
   oxygen + palmitoyl-CoA -> hexadec-2-enoyl-CoA + hydrogen peroxide  (peroxisome)
   Genes: COBRAProtein327

200. peroxisomal acyl-CoA thioesterase (r_0847), EC 3.1.2.2
   H2O + palmitoyl-CoA -> coenzyme A + H+ + palmitate  (peroxisome)
   Genes: COBRAProtein494
   Evidence: PMID 10092594

201. acetyl-CoA C-acyltransferase (tetracosanoyl-CoA) (r_0101), EC 2.3.1.16
   3-oxohexacosanoyl-CoA + coenzyme A -> acetyl-CoA + tetracosanoyl-CoA  (peroxisome)
   Genes: COBRAProtein450

202. acyl-CoA oxidase (tetracosanoyl-CoA) (r_2241), EC 1.3.3.6
   oxygen + tetracosanoyl-CoA -> hydrogen peroxide + trans-tetracos-2-enoyl-CoA  (peroxisome)
   Genes: COBRAProtein327
   Evidence: PMID 12697341

203. acetyl-CoA C-acyltransferase (myristoyl-CoA) (r_0102), EC 2.3.1.16
   3-oxopalmitoyl-CoA + coenzyme A -> acetyl-CoA + myristoyl-CoA  (peroxisome)
   Genes: COBRAProtein450

204. acyl-CoA oxidase (tetradecanoyl-CoA) (r_0125), EC 1.3.3.6
   myristoyl-CoA + oxygen -> hydrogen peroxide + trans-tetradec-2-enoyl-CoA  (peroxisome)
   Genes: COBRAProtein327

205. peroxisomal acyl-CoA thioesterase (r_0848), EC 3.1.2.2
   H2O + myristoyl-CoA -> coenzyme A + H+ + myristate  (peroxisome)
   Genes: COBRAProtein494
   Evidence: PMID 10092594

206. acetyl-CoA C-acyltransferase (lauroyl-CoA) (r_0105), EC 2.3.1.16
   3-oxotetradecanoyl-CoA + coenzyme A -> acetyl-CoA + lauroyl-CoA  (peroxisome)
   Genes: COBRAProtein450

207. acyl-CoA oxidase (dodecanoyl-CoA) (r_0121), EC 1.3.3.6
   lauroyl-CoA + oxygen -> hydrogen peroxide + trans-dodec-2-enoyl-CoA  (peroxisome)
   Genes: COBRAProtein327

208. peroxisomal acyl-CoA thioesterase (r_0845), EC 3.1.2.2
   H2O + lauroyl-CoA -> coenzyme A + H+ + laurate  (peroxisome)
   Genes: COBRAProtein494
   Evidence: PMID 10092594

209. acetyl-CoA C-acyltransferase (octanoyl-CoA) (r_0106), EC 2.3.1.16
   3-oxodecanoyl-CoA + coenzyme A -> acetyl-CoA + octanoyl-CoA  (peroxisome)
   Genes: COBRAProtein450

210. peroxisomal acyl-CoA thioesterase (r_0850), EC 3.1.2.2
   H2O + octanoyl-CoA -> coenzyme A + H+ + octanoate  (peroxisome)
   Genes: COBRAProtein494
   Evidence: PMID 10092594

211. acyl-CoA oxidase (octanoyl-CoA) (r_2238), EC 1.3.3.6
   octanoyl-CoA + oxygen -> hydrogen peroxide + trans-oct-2-enoyl-CoA  (peroxisome)
   Genes: COBRAProtein327
   Evidence: PMID 12697341

212. acetyl-CoA C-acyltransferase (decanoyl-CoA) (r_0107), EC 2.3.1.16
   3-oxolauroyl-CoA + coenzyme A -> acetyl-CoA + decanoyl-CoA  (peroxisome)
   Genes: COBRAProtein450

213. acyl-CoA oxidase (decanoyl-CoA) (r_0120), EC 1.3.3.6
   decanoyl-CoA + oxygen -> hydrogen peroxide + trans-dec-2-enoyl-CoA  (peroxisome)
   Genes: COBRAProtein327

214. peroxisomal acyl-CoA thioesterase (r_0844), EC 3.1.2.2
   decanoyl-CoA + H2O -> coenzyme A + decanoate + H+  (peroxisome)
   Genes: COBRAProtein494
   Evidence: PMID 10092594

215. acetyl-CoA synthetase nuclear (r_0114), EC 6.2.1.1
   acetate + ATP + coenzyme A -> acetyl-CoA + AMP + diphosphate  (nucleus)
   Genes: COBRAProtein605
   Evidence: PMID 16857587

216. acyl-CoA oxidase (hexacosanoyl-CoA) (r_0122), EC 1.3.3.6
   hexacosanoyl-CoA + oxygen -> hydrogen peroxide + trans-hexacos-2-enoyl-CoA  (peroxisome)
   Genes: COBRAProtein327

217. adenosine monophosphate deaminase (r_0143), EC 3.5.4.6
   AMP + H+ + H2O -> ammonium + IMP  (cytoplasm)
   Genes: COBRAProtein652

218. adenylate kinase (r_0148), EC 2.7.4.3
   AMP + ATP -> 2 ADP  (cytoplasm)
   Genes: COBRAProtein924 or COBRAProtein184

219. adenylate kinase (r_0149), EC 2.7.4.10
   AMP + ATP -> 2 ADP  (mitochondrion)
   Genes: COBRAProtein282

220. adenylate kinase (GTP) (r_0150), EC 2.7.4.10
   AMP + GTP <-> ADP + GDP  (mitochondrion)
   Genes: COBRAProtein282

221. mitochondrial alcohol dehydrogenase (r_0165), EC 1.1.1.1
   acetaldehyde + H+ + NADH -> ethanol + NAD  (mitochondrion)
   Genes: COBRAProtein334 or COBRAProtein678
   Evidence: PMID 12499363

222. aldehyde dehydrogenase (2-methylbutanol, NAD) (r_0167), EC 1.1.1.1
   2-methylbutanal + H+ + NADH -> 2-methylbutanol + NAD  (mitochondrion)
   Genes: COBRAProtein334 or COBRAProtein678
   Evidence: PMID 12499363

223. aldehyde dehydrogenase (2-phenylethanol, NAD) (r_0169), EC 1.1.1.-, 1.1.1.1, 1.1.1.284
   H+ + NADH + phenylacetaldehyde -> 2-phenylethanol + NAD  (cytoplasm)
   Genes: COBRAProtein66 or COBRAProtein144 or COBRAProtein776
   Evidence: PMID 12702265

224. aldehyde dehydrogenase (2-phenylethanol, NAD) (r_0170), EC 1.1.1.1
   H+ + NADH + phenylacetaldehyde -> 2-phenylethanol + NAD  (mitochondrion)
   Genes: COBRAProtein334 or COBRAProtein678
   Evidence: PMID 12499363

225. aldehyde dehydrogenase (2-phenylethanol, NADP) (r_0171), EC 1.1.1.2
   H+ + NADPH + phenylacetaldehyde -> 2-phenylethanol + NADP(+)  (cytoplasm)
   Genes: COBRAProtein123 or COBRAProtein714
   Evidence: PMID 11742541, 12423374

226. aldehyde dehydrogenase (3-aminopropanal, NAD) (r_0172), EC 1.2.1.3
   3-aminopropanal + H2O + NAD -> beta-alanine + 2 H+ + NADH  (cytoplasm)
   Genes: COBRAProtein937 or COBRAProtein687 or COBRAProtein688
   Evidence: PMID 12586697

227. aldehyde dehydrogenase (acetylaldehyde, NAD) (r_0174), EC 1.2.1.5
   acetaldehyde + H2O + NAD -> acetate + 2 H+ + NADH  (mitochondrion)
   Genes: COBRAProtein837
   Evidence: PMID 15256563

228. aldehyde dehydrogenase (indole-3-acetaldehyde, NAD) (r_0176), EC 1.2.1.5
   H2O + indol-3-ylacetaldehyde + NAD -> 2 H+ + indole-3-acetate + NADH  (mitochondrion)
   Genes: COBRAProtein837

229. aldehyde dehydrogenase (isoamyl alcohol, NAD) (r_0180), EC 1.1.1.1
   3-methylbutanal + H+ + NADH -> isoamylol + NAD  (mitochondrion)
   Genes: COBRAProtein334 or COBRAProtein678
   Evidence: PMID 12499363

230. aldehyde dehydrogenase (isobutyl alcohol, NAD) (r_0183), EC 1.1.1.1
   H+ + isobutyraldehyde + NADH -> isobutanol + NAD  (mitochondrion)
   Genes: COBRAProtein334 or COBRAProtein678
   Evidence: PMID 12499363

231. aldehyde dehydrogenase (phenylacetaldehyde, NAD) (r_0185), EC 1.2.1.3
   H2O + NAD + phenylacetaldehyde -> 2 H+ + NADH + phenylacetic acid  (cytoplasm)
   Genes: COBRAProtein687 or COBRAProtein688
   Evidence: PMID 8801420

232. aldehyde dehydrogenase (tryptophol, NAD) (r_0187), EC 1.1.1.1
   H+ + indol-3-ylacetaldehyde + NADH -> NAD + tryptophol  (mitochondrion)
   Genes: COBRAProtein334 or COBRAProtein678
   Evidence: PMID 12499363

233. Aminobutyraldehyde dehydrogenase (r_0201), EC 1.2.1.5
   4-aminobutanal + H2O + NAD -> gamma-aminobutyrate + 2 H+ + NADH  (mitochondrion)
   Genes: COBRAProtein837

234. C-5 sterol desaturase (r_0242), EC 1.14.19.20
   episterol + H+ + NADPH + oxygen -> ergosta-5,7,24(28)-trien-3beta-ol + 2 H2O + NADP(+)  (cytoplasm)
   Genes: COBRAProtein591

235. catalase (r_0255), EC 1.11.1.6
   2 hydrogen peroxide -> 2 H2O + oxygen  (cytoplasm)
   Genes: COBRAProtein345
   Evidence: PMID 3536508

236. catalase (r_0256), EC 1.11.1.6
   2 hydrogen peroxide -> 2 H2O + oxygen  (peroxisome)
   Genes: COBRAProtein188
   Evidence: PMID 9931255

237. cis-prenyltransferase step 01 (r_0281), EC 2.5.1.87
   farnesyl diphosphate + isopentenyl diphosphate -> diphosphate + geranylgeranyl diphosphate  (lipid particle)
   Genes: COBRAProtein32 or COBRAProtein680
   Evidence: PMID 12702274

238. cis-prenyltransferase step 02 (r_0282), EC 2.5.1.87
   geranylgeranyl diphosphate + isopentenyl diphosphate -> diphosphate + pentaprenyl diphosphate  (lipid particle)
   Genes: COBRAProtein32 or COBRAProtein680
   Evidence: PMID 12702274

239. cis-prenyltransferase step 03 (r_0283), EC 2.5.1.87
   isopentenyl diphosphate + pentaprenyl diphosphate -> diphosphate + hexaprenyl diphosphate  (lipid particle)
   Genes: COBRAProtein32 or COBRAProtein680
   Evidence: PMID 12702274

240. cis-prenyltransferase step 04 (r_0284), EC 2.5.1.87
   hexaprenyl diphosphate + isopentenyl diphosphate -> diphosphate + heptaprenyl diphosphate  (lipid particle)
   Genes: COBRAProtein32 or COBRAProtein680
   Evidence: PMID 12702274

241. cis-prenyltransferase step 05 (r_0285), EC 2.5.1.87
   heptaprenyl diphosphate + isopentenyl diphosphate -> diphosphate + octaprenyl diphosphate  (lipid particle)
   Genes: COBRAProtein32 or COBRAProtein680
   Evidence: PMID 12702274

242. cis-prenyltransferase step 06 (r_0286), EC 2.5.1.87
   isopentenyl diphosphate + octaprenyl diphosphate -> diphosphate + nonaprenyl diphosphate  (lipid particle)
   Genes: COBRAProtein32 or COBRAProtein680
   Evidence: PMID 12702274

243. cis-prenyltransferase step 07 (r_0287), EC 2.5.1.87
   isopentenyl diphosphate + nonaprenyl diphosphate -> decaprenyl diphosphate + diphosphate  (lipid particle)
   Genes: COBRAProtein32 or COBRAProtein680
   Evidence: PMID 12702274

244. cis-prenyltransferase step 08 (r_0288), EC 2.5.1.87
   decaprenyl diphosphate + isopentenyl diphosphate -> diphosphate + undecaprenyl diphosphate  (lipid particle)
   Genes: COBRAProtein32 or COBRAProtein680
   Evidence: PMID 12702274

245. cis-prenyltransferase step 09 (r_0289), EC 2.5.1.87
   isopentenyl diphosphate + undecaprenyl diphosphate -> diphosphate + dodecaprenyl diphosphate  (lipid particle)
   Genes: COBRAProtein32 or COBRAProtein680
   Evidence: PMID 12702274

246. cis-prenyltransferase step 10 (r_0290), EC 2.5.1.87
   dodecaprenyl diphosphate + isopentenyl diphosphate -> diphosphate + tridecaprenyl diphosphate  (lipid particle)
   Genes: COBRAProtein32 or COBRAProtein680
   Evidence: PMID 12702274

247. cis-prenyltransferase step 11 (r_0291), EC 2.5.1.87
   isopentenyl diphosphate + tridecaprenyl diphosphate -> diphosphate + tetradecaprenyl diphosphate  (lipid particle)
   Genes: COBRAProtein32 or COBRAProtein680
   Evidence: PMID 12702274

248. cis-prenyltransferase step 12 (r_0292), EC 2.5.1.87
   isopentenyl diphosphate + tetradecaprenyl diphosphate -> diphosphate + pentadecaprenyl diphosphate  (lipid particle)
   Genes: COBRAProtein32 or COBRAProtein680
   Evidence: PMID 12702274

249. cis-prenyltransferase step 13 (r_0293), EC 2.5.1.87
   isopentenyl diphosphate + pentadecaprenyl diphosphate -> diphosphate + hexadecaprenyl diphosphate  (lipid particle)
   Genes: COBRAProtein32 or COBRAProtein680
   Evidence: PMID 12702274

250. cis-prenyltransferase step 14 (r_0294), EC 2.5.1.87
   hexadecaprenyl diphosphate + isopentenyl diphosphate <-> diphosphate + heptadecaprenyl diphosphate  (lipid particle)
   Genes: COBRAProtein32 or COBRAProtein680
   Evidence: PMID 12702274

251. cis-prenyltransferase step 15 (r_0295), EC 2.5.1.87
   heptadecaprenyl diphosphate + isopentenyl diphosphate <-> diphosphate + octadecaprenyl diphosphate  (lipid particle)
   Genes: COBRAProtein32 or COBRAProtein680
   Evidence: PMID 12702274

252. cis-prenyltransferase step 16 (r_0296), EC 2.5.1.87
   isopentenyl diphosphate + octadecaprenyl diphosphate -> diphosphate + nonadecaprenyl diphosphate  (lipid particle)
   Genes: COBRAProtein32 or COBRAProtein680
   Evidence: PMID 12702274

253. cis-prenyltransferase step 17 (r_0297), EC 2.5.1.87
   isopentenyl diphosphate + nonadecaprenyl diphosphate -> diphosphate + icosaprenyl diphosphate  (lipid particle)
   Genes: COBRAProtein32 or COBRAProtein680
   Evidence: PMID 12702274

254. cis-prenyltransferase step 18 (r_0298), EC 2.5.1.87
   icosaprenyl diphosphate + isopentenyl diphosphate -> diphosphate + henicosaprenyl diphosphate  (lipid particle)
   Genes: COBRAProtein32 or COBRAProtein680
   Evidence: PMID 12702274

255. cis-prenyltransferase step 19 (r_0299), EC 2.5.1.87
   henicosaprenyl diphosphate + isopentenyl diphosphate -> diphosphate + docosaprenyl diphosphate  (lipid particle)
   Genes: COBRAProtein32 or COBRAProtein680
   Evidence: PMID 12702274

256. citrate to cis-aconitate(3-), cytoplasmic (r_0303), EC 4.2.1.3
   citrate <-> cis-aconitate + H2O  (cytoplasm)
   Genes: COBRAProtein628
   Evidence: PMID 15975908

257. cis-aconitate(3-) to isocitrate (r_2305), EC 4.2.1.3
   cis-aconitate + H2O <-> isocitrate  (cytoplasm)
   Genes: COBRAProtein628
   Evidence: PMID 15975908

258. isocitrate lyase (r_0662), EC 4.1.3.1, 4.1.3.30
   isocitrate -> glyoxylate + succinate  (cytoplasm)
   Genes: COBRAProtein271

259. cysteine synthase (r_0312), EC 2.5.1.47, 2.5.1.49
   hydrogen sulfide + O-acetyl-L-serine -> acetate + H+ + L-cysteine  (cytoplasm)
   Genes: COBRAProtein627
   Evidence: PMID 21623372, 7765825

260. cystathionine gamma-synthase (r_0311), EC 2.5.1.48
   L-cysteine + O-acetyl-L-homoserine -> acetate + H+ + L-cystathionine  (cytoplasm)
   Genes: COBRAProtein508
   Evidence: PMID 10821189

261. cystathionine b-lyase (r_0308), EC 4.4.1.8
   H2O + L-cystathionine -> ammonium + L-homocysteine + pyruvate  (cytoplasm)
   Genes: COBRAProtein923 or COBRAProtein322
   Evidence: PMID 10922376

262. 5-methyltetrahydropteroyltriglutamate-homocysteine S-methyltransferase (r_0085), EC 2.1.1.14
   5-methyltetrahydropteroyltri-L-glutamic acid + L-homocysteine -> L-methionine + tetrahydropteroyltri-L-glutamic acid  (cytoplasm)
   Genes: COBRAProtein278
   Evidence: PMID 3542720

263. methionine adenosyltransferase (r_0726), EC 2.5.1.6
   ATP + H2O + L-methionine -> diphosphate + phosphate + S-adenosyl-L-methionine  (cytoplasm)
   Genes: COBRAProtein228 or COBRAProtein612
   Evidence: PMID 194884

264. homocysteine S-methyltransferase (r_0544), EC 2.1.1.10
   L-homocysteine + S-adenosyl-L-methionine -> H+ + L-methionine + S-adenosyl-L-homocysteine  (cytoplasm)
   Genes: COBRAProtein582 or COBRAProtein879
   Evidence: PMID 11013242

265. S-adenosyl-methionine delta-24-sterol-c-methyltransferase (r_0986), EC 2.1.1.41
   S-adenosyl-L-methionine + zymosterol -> fecosterol + H+ + S-adenosyl-L-homocysteine  (cytoplasm)
   Genes: COBRAProtein650

266. uroporphyrinogen methyltransferase (r_1082), EC 2.1.1.107
   2 S-adenosyl-L-methionine + uroporphyrinogen III -> H+ + precorrin-2 + 2 S-adenosyl-L-homocysteine  (cytoplasm)
   Genes: COBRAProtein566

267. sirohydrochlorin dehydrogenase (r_0998), EC 1.3.1.76, 4.99.1.4
   NAD + precorrin-2 -> H+ + NADH + sirohydrochlorin  (cytoplasm)
   Genes: COBRAProtein81
   Evidence: PMID 11980703

268. sirohydrochlorin ferrochetalase (r_0999), EC 1.3.1.76, 4.99.1.4
   iron(2+) + sirohydrochlorin -> 3 H+ + siroheme  (cytoplasm)
   Genes: COBRAProtein81
   Evidence: PMID 11980703

269. methionine synthase (r_0727), EC 2.1.1.14
   5-methyltetrahydrofolate + L-homocysteine -> H+ + L-methionine + THF  (cytoplasm)
   Genes: COBRAProtein278
   Evidence: PMID 16083849

270. formaldehyde dehydrogenase (r_0443), EC 1.1.1.-, 1.1.1.1, 1.1.1.284
   formaldehyde + glutathione + NAD -> H+ + NADH + S-formylglutathione  (cytoplasm)
   Genes: COBRAProtein144

271. glucan 1,4-alpha-glucosidase (r_0463), EC 2.4.1.25, 3.2.1.33
   glycogen + H2O -> D-glucose  (cytoplasm)
   Genes: COBRAProtein907
   Evidence: PMID 11094287

272. hexokinase (D-glucose:ATP) (r_0534), EC 2.7.1.1, 2.7.1.2
   ATP + D-glucose -> ADP + D-glucose 6-phosphate + H+  (cytoplasm)
   Genes: COBRAProtein935 or COBRAProtein104 or COBRAProtein302 or COBRAProtein333
   Evidence: PMID 6394965

273. phosphoglucomutase (r_0888), EC 5.4.2.2
   D-glucose 6-phosphate <-> D-glucose 1-phosphate  (cytoplasm)
   Genes: COBRAProtein681 or COBRAProtein538
   Evidence: PMID 18042468, 8119301

274. glutamate-5-semialdehyde dehydrogenase (r_0473), EC 1.2.1.41
   H+ + L-gamma-glutamyl phosphate + NADPH -> L-glutamic 5-semialdehyde + NADP(+) + phosphate  (cytoplasm)
   Genes: COBRAProtein831

275. glycogen phosphorylase (r_0511), EC 2.4.1.1
   glycogen + phosphate -> D-glucose 1-phosphate  (cytoplasm)
   Genes: COBRAProtein904

276. GTP cyclohydrolase II (r_0525), EC 3.5.4.25
   GTP + 3 H2O -> 2,5-diamino-4-hydroxy-6-(5-phosphoribosylamino)pyrimidine + diphosphate + formate + 2 H+  (cytoplasm)
   Genes: COBRAProtein23

277. hexokinase (D-fructose:ATP) (r_0533), EC 2.7.1.1
   ATP + D-fructose -> ADP + D-fructose 6-phosphate + H+  (cytoplasm)
   Genes: COBRAProtein935 or COBRAProtein302 or COBRAProtein333

278. hexokinase (D-mannose:ATP) (r_0535), EC 2.7.1.1
   ATP + D-mannose -> ADP + D-mannose 6-phosphate + H+  (cytoplasm)
   Genes: COBRAProtein935 or COBRAProtein302 or COBRAProtein333

279. phosphomannomutase (r_0902), EC 5.4.2.8
   D-mannose 1-phosphate <-> D-mannose 6-phosphate  (cytoplasm)
   Genes: COBRAProtein293

280. isocitrate dehydrogenase (NADP+), peroxisomal (r_0661), EC 1.1.1.42
   isocitrate + NADP(+) -> 2-oxoglutarate + carbon dioxide + NADPH  (peroxisome)
   Genes: COBRAProtein717
   Evidence: PMID 9175438

281. itaconate-CoA ligase (ADP-forming) (r_0668), EC 6.2.1.5
   ATP + coenzyme A + itaconate <-> ADP + itaconyl-CoA + phosphate  (mitochondrion)
   Genes: COBRAProtein372 and COBRAProtein805
   Evidence: PMID 9874242

282. L-allo-threonine aldolase (r_0675), EC 4.1.2.48
   L-allothreonine -> acetaldehyde + L-glycine  (cytoplasm)
   Genes: COBRAProtein246
   Evidence: PMID 9151955

283. L-hydroxyproline reductase (NADP) (r_0687), EC 1.5.1.2
   1-pyrroline-3-hydroxy-5-carboxylic acid + 2 H+ + NADPH -> L-proline + NADP(+)  (cytoplasm)
   Genes: COBRAProtein258

284. L-serine deaminase (r_0689), EC 4.3.1.17, 4.3.1.19
   L-serine -> ammonium + pyruvate  (cytoplasm)
   Genes: COBRAProtein107
   Evidence: PMID 2194168

285. L-threonine deaminase (r_0693), EC 4.3.1.19
   L-threonine -> 2-oxobutanoate + ammonium  (mitochondrion)
   Genes: COBRAProtein276
   Evidence: PMID 3289762

286. 2-aceto-2-hydroxybutanoate synthase (r_0016), EC 2.2.1.6
   2-oxobutanoate + H+ + pyruvate -> (S)-2-acetyl-2-hydroxybutanoate + carbon dioxide  (mitochondrion)
   Genes: (COBRAProtein98 and COBRAProtein682) or COBRAProtein682
   Evidence: PMID 8972574

287. ketol-acid reductoisomerase (2-aceto-2-hydroxybutanoate) (r_0669), EC 1.1.1.86
   (S)-2-acetyl-2-hydroxybutanoate + H+ + NADPH -> (2R,3R)-2,3-dihydroxy-3-methylpentanoate + NADP(+)  (mitochondrion)
   Genes: COBRAProtein636
   Evidence: PMID 3027658

288. dihydroxy-acid dehydratase (2,3-dihydroxy-3-methylpentanoate) (r_0353), EC 4.2.1.9
   (2R,3R)-2,3-dihydroxy-3-methylpentanoate -> (S)-3-methyl-2-oxopentanoate + H2O  (mitochondrion)
   Genes: COBRAProtein493
   Evidence: PMID 14576278

289. lanosterol synthase (r_0698), EC 5.4.99.7
   (S)-2,3-epoxysqualene -> lanosterol  (cytoplasm)
   Genes: COBRAProtein409

290. cytochrome P450 lanosterol 14-alpha-demethylase (NADP) (r_0317), EC 1.14.13.70, 1.6.2.4
   2 H+ + lanosterol + 3 NADPH + 3 oxygen -> 4,4-dimethyl-5alpha-cholesta-8,14,24-trien-3beta-ol + formate + 4 H2O + 3 NADP(+)  (cytoplasm)
   Genes: COBRAProtein394 and COBRAProtein403
   Evidence: PMID 10622712

291. C-14 sterol reductase (r_0231), EC 1.3.1.70
   4,4-dimethyl-5alpha-cholesta-8,14,24-trien-3beta-ol + H+ + NADPH -> 14-demethyllanosterol + NADP(+)  (cytoplasm)
   Genes: COBRAProtein743

292. mannose-1-phosphate guanylyltransferase (r_0722), EC 2.7.7.13
   D-mannose 1-phosphate + GTP + H+ -> diphosphate + GDP-alpha-D-mannose  (cytoplasm)
   Genes: COBRAProtein130

293. methylisocitrate lyase (r_0734), EC 4.1.3.30
   (2S,3R)-3-hydroxybutane-1,2,3-tricarboxylic acid -> pyruvate + succinate  (mitochondrion)
   Genes: COBRAProtein883
   Evidence: PMID 16332871

294. acetolactate synthase (r_0097), EC 2.2.1.6
   H+ + 2 pyruvate -> 2-acetyllactic acid + carbon dioxide  (mitochondrion)
   Genes: (COBRAProtein98 and COBRAProtein682) or COBRAProtein682
   Evidence: PMID 8972574

295. acetohydroxy acid isomeroreductase (r_0096), EC 1.1.1.86
   2-acetyllactic acid + H+ + NADPH -> (R)-2,3-dihydroxy-3-methylbutanoate + NADP(+)  (mitochondrion)
   Genes: COBRAProtein636
   Evidence: PMID 8972574

296. dihydroxy-acid dehydratase (2,3-dihydroxy-3-methylbutanoate) (r_0352), EC 4.2.1.9
   (R)-2,3-dihydroxy-3-methylbutanoate -> 3-methyl-2-oxobutanoate + H2O  (mitochondrion)
   Genes: COBRAProtein493
   Evidence: PMID 14576278

297. pyruvate dehydrogenase (r_0961), EC 1.2.4.1, 1.8.1.4, 2.3.1.12
   coenzyme A + NAD + pyruvate -> acetyl-CoA + carbon dioxide + NADH  (mitochondrion)
   Genes: COBRAProtein83 and COBRAProtein285 and COBRAProtein290 and COBRAProtein364 and COBRAProtein722
   Evidence: PMID 8433986

298. nucleoside diphosphate kinase (r_0796), EC 2.7.4.6
   ATP + dADP -> ADP + dATP  (cytoplasm)
   Genes: COBRAProtein530

299. nucleoside diphosphate kinase (r_0797), EC 2.7.4.6
   ATP + dCDP -> ADP + dCTP  (cytoplasm)
   Genes: COBRAProtein530

300. nucleoside diphosphate kinase (r_0798), EC 2.7.4.6
   ATP + dGDP -> ADP + dGTP  (cytoplasm)
   Genes: COBRAProtein530

301. nucleoside diphosphate kinase (r_0799), EC 2.7.4.6
   ATP + dTDP -> ADP + dTTP  (cytoplasm)
   Genes: COBRAProtein530

302. nucleoside diphosphate kinase (r_0800), EC 2.7.4.6
   ATP + GDP -> ADP + GTP  (cytoplasm)
   Genes: COBRAProtein530

303. nucleoside diphosphate kinase (r_0801), EC 2.7.4.6
   ATP + IDP -> ADP + ITP  (cytoplasm)
   Genes: COBRAProtein530

304. nucleoside diphosphate kinase (r_0802), EC 2.7.4.6
   ATP + dIDP <-> ADP + dITP  (cytoplasm)
   Genes: COBRAProtein530

305. nucleoside diphosphate kinase (r_0803), EC 2.7.4.6
   ATP + dUDP <-> ADP + dUTP  (cytoplasm)
   Genes: COBRAProtein530

306. nucleoside-diphosphate kinase (ATP:UDP) (r_0811), EC 2.7.4.6
   ATP + UDP -> ADP + UTP  (cytoplasm)
   Genes: COBRAProtein530

307. O-acetylhomoserine (thiol)-lyase (r_0812), EC 2.5.1.47, 2.5.1.49
   methanethiol + O-acetyl-L-homoserine -> acetate + H+ + L-methionine  (cytoplasm)
   Genes: COBRAProtein627
   Evidence: PMID 15042590

308. O-acetylhomoserine (thiol)-lyase (r_0813), EC 2.5.1.47, 2.5.1.49
   hydrogen sulfide + O-acetyl-L-homoserine -> acetate + H+ + L-homocysteine  (cytoplasm)
   Genes: COBRAProtein627
   Evidence: PMID 15042590

309. porphobilinogen synthase (r_0935), EC 4.2.1.24
   2 5-aminolevulinate -> H+ + 2 H2O + porphobilinogen  (cytoplasm)
   Genes: COBRAProtein309

310. hydroxymethylbilane synthase (r_0557), EC 2.5.1.61
   H2O + 4 porphobilinogen -> 4 ammonium + preuroporphyrinogen  (cytoplasm)
   Genes: COBRAProtein151

311. uroporphyrinogen-III synthase (r_1083), EC 4.2.1.75
   preuroporphyrinogen -> H2O + uroporphyrinogen III  (cytoplasm)
   Genes: COBRAProtein826

312. uroporphyrinogen decarboxylase (uroporphyrinogen III) (r_1081), EC 4.1.1.37
   4 H+ + uroporphyrinogen III -> 4 carbon dioxide + coproporphyrinogen III  (cytoplasm)
   Genes: COBRAProtein166

313. coproporphyrinogen oxidase (O2 required) (r_0304), EC 1.3.3.3
   coproporphyrinogen III + 2 H+ + oxygen -> 2 carbon dioxide + 2 H2O + protoporphyrinogen  (cytoplasm)
   Genes: COBRAProtein164

314. proline oxidase (NAD) (r_0940), EC 1.5.5.2
   FAD + L-proline -> 1-pyrroline-5-carboxylate + FADH2  (mitochondrion)
   Genes: COBRAProtein603

315. protoporphyrinogen oxidase (r_0942), EC 1.3.3.4
   3 oxygen + 2 protoporphyrinogen -> 6 H2O + 2 protoporphyrin  (mitochondrion)
   Genes: COBRAProtein255

316. ferrochelatase (r_0436), EC 4.99.1.1
   iron(2+) + protoporphyrin -> ferroheme b + 2 H+  (mitochondrion)
   Genes: COBRAProtein812

317. Heme O synthase (r_0531), EC 2.5.1.-
   farnesyl diphosphate + ferroheme b + H2O -> diphosphate + heme o  (mitochondrion)
   Genes: COBRAProtein864
   Evidence: PMID 11788607

318. purine-nucleoside phosphorylase (r_0943), EC 2.4.2.1, 2.4.2.28, 3.2.2.3
   nicotinamide ribose + phosphate -> alpha-D-ribose 1-phosphate(2-) + H+ + nicotinamide  (cytoplasm)
   Genes: COBRAProtein217 and COBRAProtein584 and COBRAProtein615
   Evidence: PMID 17482543

319. guanosine phosphorylase (r_0949), EC 2.4.2.1
   guanosine + phosphate <-> alpha-D-ribose 1-phosphate(2-) + guanine  (cytoplasm)
   Genes: COBRAProtein615
   Evidence: PMID 23670538

320. inosine phosphorylase (r_0951), EC 2.4.2.1
   inosine + phosphate <-> alpha-D-ribose 1-phosphate(2-) + hypoxanthine  (cytoplasm)
   Genes: COBRAProtein615
   Evidence: PMID 23670538

321. guanosine phosphorylase (r_0950), EC 2.4.2.1
   guanosine + phosphate <-> alpha-D-ribose 1-phosphate(2-) + guanine  (mitochondrion)
   Genes: COBRAProtein615
   Evidence: PMID 23670538

322. pyrroline-5-carboxylate reductase (r_0957), EC 1.5.1.2
   1-pyrroline-5-carboxylate + 2 H+ + NADPH -> L-proline + NADP(+)  (cytoplasm)
   Genes: COBRAProtein258

323. riboflavin kinase (r_0966), EC 2.7.1.26
   ATP + riboflavin -> ADP + FMN + H+  (mitochondrion)
   Genes: COBRAProtein187

324. S-adenosyl-L-methionine:3-hexaprenyl-4,5-dihydroxylate O-methyltransferase (r_0985), EC 1.14.13.-, 2.1.1.114, 2.1.1.201, 2.1.1.64, 2.7.-.-
   3-hexaprenyl-4,5-dihydroxybenzoic acid + S-adenosyl-L-methionine -> 3-hexaprenyl-4-hydroxy-5-methoxybenzoic acid + H+ + S-adenosyl-L-homocysteine  (mitochondrion)
   Genes: COBRAProtein182 and COBRAProtein317 and COBRAProtein376 and COBRAProtein614 and COBRAProtein663 and COBRAProtein777 and COBRAProtein800
   Evidence: PMID 15792955

325. squalene epoxidase (NAD) (r_1010), EC 1.14.14.17
   H+ + NADH + oxygen + squalene -> (S)-2,3-epoxysqualene + H2O + NAD  (endoplasmic reticulum)
   Genes: COBRAProtein357
   Evidence: PMID 10622712

326. squalene epoxidase (NADP) (r_1011), EC 1.14.14.17
   H+ + NADPH + oxygen + squalene -> (S)-2,3-epoxysqualene + H2O + NADP(+)  (endoplasmic reticulum)
   Genes: COBRAProtein357
   Evidence: PMID 10622712

327. tetrahydrofolate aminomethyltransferase (r_1030), EC 1.4.4.2, 1.8.1.4, 2.1.2.10
   5,10-methenyl-THF + H2O -> 5-formyltetrahydrofolic acid + H+  (mitochondrion)
   Genes: COBRAProtein12 and COBRAProtein160 and COBRAProtein290 and COBRAProtein689

328. trans-pentaprenyltranstransferase (r_1047), EC 2.5.1.-
   isopentenyl diphosphate + pentaprenyl diphosphate -> diphosphate + hexaprenyl diphosphate  (mitochondrion)
   Genes: COBRAProtein33
   Evidence: PMID 2198286

329. hydroxybenzoate octaprenyltransferase (r_0555), EC 2.5.1.39
   4-hydroxybenzoate + hexaprenyl diphosphate -> 3-hexaprenyl-4-hydroxybenzoic acid + diphosphate  (mitochondrion)
   Genes: COBRAProtein755

330. UDPglucose 4-epimerase (r_1070), EC 5.1.3.2, 5.1.3.3
   UDP-D-glucose <-> UDP-D-galactose  (cytoplasm)
   Genes: COBRAProtein38

331. elongase I (3-oxotetradecanoyl-CoA) (r_2154), EC 2.3.1.199
   lauroyl-CoA + malonyl-CoA + H+ -> carbon dioxide + coenzyme A + 3-oxotetradecanoyl-CoA  (endoplasmic reticulum membrane)
   Genes: COBRAProtein482
   Evidence: PMID 22345606

332. B-ketoacyl-CoA reductase ((S)-3-hydroxytetradecanoyl-CoA) (r_2161), EC 1.1.1.330
   H+ + 3-oxotetradecanoyl-CoA + NADPH -> NADP(+) + (S)-3-hydroxytetradecanoyl-CoA  (endoplasmic reticulum membrane)
   Genes: COBRAProtein69
   Evidence: PMID 22345606

333. B-hydroxyacyl-CoA dehydratase (trans-tetradec-2-enoyl-CoA) (r_2168), EC 4.2.1.134
   (S)-3-hydroxytetradecanoyl-CoA <-> H2O + trans-tetradec-2-enoyl-CoA  (endoplasmic reticulum membrane)
   Genes: COBRAProtein469
   Evidence: PMID 22345606

334. trans-2-enoyl-CoA reductase (n-C14:0CoA) (r_2175), EC 1.3.1.93
   H+ + NADPH + trans-tetradec-2-enoyl-CoA -> myristoyl-CoA + NADP(+)  (endoplasmic reticulum membrane)
   Genes: COBRAProtein125
   Evidence: PMID 22345606

335. elongase I (3-oxopalmitoyl-CoA) (r_2155), EC 2.3.1.199
   malonyl-CoA + H+ + myristoyl-CoA -> carbon dioxide + coenzyme A + 3-oxopalmitoyl-CoA  (endoplasmic reticulum membrane)
   Genes: COBRAProtein482
   Evidence: PMID 22345606

336. B-ketoacyl-CoA reductase ((S)-3-hydroxypalmitoyl-CoA) (r_2162), EC 1.1.1.330
   H+ + 3-oxopalmitoyl-CoA + NADPH -> NADP(+) + (S)-3-hydroxypalmitoyl-CoA  (endoplasmic reticulum membrane)
   Genes: COBRAProtein69
   Evidence: PMID 22345606

337. B-hydroxyacyl-CoA dehydratase (trans-hexadec-2-enoyl-CoA) (r_2169), EC 4.2.1.134
   (S)-3-hydroxypalmitoyl-CoA <-> H2O + trans-hexadec-2-enoyl-CoA  (endoplasmic reticulum membrane)
   Genes: COBRAProtein469
   Evidence: PMID 22345606

338. trans-2-enoyl-CoA reductase (n-C16:0CoA) (r_2176), EC 1.3.1.93
   H+ + NADPH + trans-hexadec-2-enoyl-CoA -> palmitoyl-CoA + NADP(+)  (endoplasmic reticulum membrane)
   Genes: COBRAProtein125
   Evidence: PMID 22345606

339. elongase II (3-oxooctadecanoyl-CoA) (r_2156), EC 2.3.1.199
   malonyl-CoA + H+ + palmitoyl-CoA -> carbon dioxide + coenzyme A + 3-oxooctadecanoyl-CoA  (endoplasmic reticulum membrane)
   Genes: COBRAProtein115
   Evidence: PMID 22345606

340. B-ketoacyl-CoA reductase (3-hydroxyoctadecanoyl-CoA) (r_2163), EC 1.1.1.330
   H+ + 3-oxooctadecanoyl-CoA + NADPH -> NADP(+) + 3-hydroxyoctadecanoyl-CoA  (endoplasmic reticulum membrane)
   Genes: COBRAProtein69
   Evidence: PMID 22345606

341. B-hydroxyacyl-CoA dehydratase (trans-octadec-2-enoyl-CoA) (r_2170), EC 4.2.1.134
   3-hydroxyoctadecanoyl-CoA <-> H2O + trans-octadec-2-enoyl-CoA  (endoplasmic reticulum membrane)
   Genes: COBRAProtein469
   Evidence: PMID 22345606

342. trans-2-enoyl-CoA reductase (n-C18:0CoA) (r_2177), EC 1.3.1.93
   H+ + NADPH + trans-octadec-2-enoyl-CoA -> stearoyl-CoA + NADP(+)  (endoplasmic reticulum membrane)
   Genes: COBRAProtein125
   Evidence: PMID 22345606

343. elongase II or III (3-oxoicosanoyl-CoA) (r_2157), EC 2.3.1.199
   malonyl-CoA + H+ + stearoyl-CoA -> carbon dioxide + coenzyme A + 3-oxoicosanoyl-CoA  (endoplasmic reticulum membrane)
   Genes: COBRAProtein115 or COBRAProtein638
   Evidence: PMID 22345606

344. B-ketoacyl-CoA reductase (3-hydroxyicosanoyl-CoA) (r_2164), EC 1.1.1.330
   H+ + 3-oxoicosanoyl-CoA + NADPH -> NADP(+) + 3-hydroxyicosanoyl-CoA  (endoplasmic reticulum membrane)
   Genes: COBRAProtein69
   Evidence: PMID 22345606

345. B-hydroxyacyl-CoA dehydratase (trans-icos-2-enoyl-CoA) (r_2171), EC 4.2.1.134
   3-hydroxyicosanoyl-CoA <-> H2O + trans-icos-2-enoyl-CoA  (endoplasmic reticulum membrane)
   Genes: COBRAProtein469
   Evidence: PMID 22345606